GCF_916862475 (apachecolab/GEM-Generation-Pipeline): Fatty Acid Degradation
Organism: an organism or community that the file does not name
6 reactions and 6 genes.
The model file names no subsystems; reactions are grouped by the subsystem or pathway that their identifiers have in BiGG, VMH, KEGG or MetaCyc, so a group may be only a fragment of its pathway.

reaction | equation | compartment | EC | gene rule | PMID
ACOAD1: Acyl-CoA dehydrogenase (butanoyl-CoA) | Crotonoyl-CoA + H+ + NADH → Butanoyl-CoA + NAD+ | cytosol | 1.3.1.44, 1.3.1.9, 1.3.99.2 | WP_056862025.1 or WP_056863097.1 or WP_228942211.1 | -
ACOAD2: Acyl-CoA dehydrogenase (hexanoyl-CoA) | H+ + Trans-Hex-2-enoyl-CoA + NADH ⇌ Hexanoyl-CoA (n-C6:0CoA) + NAD+ | cytosol | 1.3.1.44 | WP_056863097.1 or WP_228942211.1 | -
ACOAD3: Acyl-CoA dehydrogenase (octanoyl-CoA) | NAD+ + Octanoyl-CoA (n-C8:0CoA) ⇌ H+ + NADH + Trans-Oct-2-enoyl-CoA | cytosol | 1.3.99.3 | WP_056863097.1 or WP_228942211.1 | -
FACOAL140: Fatty acid  CoA ligase  tetradecanoate | ATP + CoA + Tetradecanoate (n-C14:0) → AMP + Diphosphate + Tetradecanoyl-CoA (n-C14:0CoA) | cytosol | - | WP_056903332.1 or WP_228941293.1 | -
ACOAD6: Acyl-CoA dehydrogenase (tetradecanoyl-CoA) | NAD+ + Tetradecanoyl-CoA (n-C14:0CoA) ⇌ H+ + NADH + Trans-Tetradec-2-enoyl-CoA | cytosol | 1.3.99.3 | WP_056863097.1 or WP_228942211.1 | -
HBCH | (S)-3-Hydroxybutanoyl-CoA + 4 H+ → Crotonyl-CoA + H2O | cytosol | - | WP_228942607.1 | -